One subsystem of Path2Models BMID000000141147, a genome-scale metabolic model of Mycoplasma haemofelis (strain Langford 1): 1 reaction and 1 gene.
The model assigns no subsystems; reactions are grouped by the KEGG pathway of their KEGG reaction, so a group may be only a fragment of its pathway. Arrows are two-way because the pipeline did not curate directions.

1. L-glutamate:tRNA(Glu) ligase (AMP-forming), EC 6.1.1.17, 6.1.1.24
   ATP + L-glutamate + tRNA(Glu) ⇌ diphosphate(3-) + AMP + L-glutamyl-tRNA(Glu)  (intracellular)
   Genes: HF1_00930

Subsystem: Porphyrin and chlorophyll metabolism